# De Novo Triacylglycerol Biosynthesis TG(24:0/16:0/18:4(6Z,9Z,12Z,15Z)) (SMP0169949)

Organism: Rattus norvegicus
Category: Metabolite Pathway / Metabolic
Propagated by homology from SMP0020130

## Description
A triglyceride (TG, triacylglycerol, TAG, or triacylglyceride) is an ester derived from glycerol and three fatty acids. Triglycerides are the main constituents of body fat in humans and other animals, as well as vegetable fat. They are also present in the blood to enable the bidirectional transference of adipose fat and blood glucose from the liver, and are a major component of human skin oils. (Wikipedia) De novo biosynthesis of triglycerides is also known as the phosphatidic acid pathway, and it is mainly associated with the liver and adipose tissue. All membrane-localized enzymes are coloured dark green in the image. First, dihydroxyacetone phosphate (or glycerone phosphate) from glycolysis is used by the cytosolic enzyme glycerol-3-phosphate dehydrogenase [NAD(+)] to synthesize sn-glycerol 3-phosphate. Second, the mitochondrial outer membrane enzyme glycerol-3-phosphate acyltransferase esterifies an acyl-group to the sn-1 position of sn-glycerol 3-phosphate to form 1-acyl-sn-glycerol 3-phosphate (lysophosphatidic acid or LPA). The next three steps are localized to the endoplasmic reticulum membrane. The enzyme 1-acyl-sn-glycerol-3-phosphate acyltransferase converts LPA into phosphatidic acid (1,2-diacyl-sn-glycerol 3-phosphate) by esterifying an acyl-group to the sn-2 position of the glycerol backbone. Next, magnesium-dependent phosphatidate phosphatase catalyzes the conversion of phosphatidic acid into diacylglycerol. Last, the enzyme diacylglycerol O-acyltransferase synthesizes triacylglycerol from diacylglycerol and a fatty acyl-CoA.

## Proteins
Glycerol-3-phosphate dehydrogenase [NAD(+)], cytoplasmic (Gpd1, Q5I0F4)

## Metabolites
Coenzyme A; DG(24:0/16:0/0:0); Dihydroxyacetone phosphate; Glycerol 3-phosphate; Hydrogen Ion; LysoPA(24:0/0:0); NAD; NADH; PA(24:0/16:0); Phosphate; Stearidonoyl-CoA; Tetracosanoyl-CoA  ; TG(24:0/16:0/18:4(6Z,9Z,12Z,15Z)); Water

## Reactions among these elements
1. PA(24:0/16:0) + Water => DG(24:0/16:0/0:0) + Phosphate; catalyst: Phosphatidate phosphatase
2. DG(24:0/16:0/0:0) + Stearidonoyl-CoA => TG(24:0/16:0/18:4(6Z,9Z,12Z,15Z)) + Coenzyme A; catalyst: Diacylglycerol O-acyltransferase
3. Dihydroxyacetone phosphate + NADH => Glycerol 3-phosphate + NAD; catalyst: Glycerol-3-phosphate dehydrogenase [NAD(+)], cytoplasmic
4. Tetracosanoyl-CoA   + Glycerol 3-phosphate => Coenzyme A + LysoPA(24:0/0:0); catalyst: Glycerol-3-phosphate acyltransferase (Gpat2)

## References
PMID 15057822, PMID 22673903